Path2Models BMID000000142541: Folate biosynthesis
Organism: Blattabacterium sp. (Blatta orientalis) str. Tarazona
19 reactions and 7 genes.
The model assigns no subsystems; reactions are grouped by the KEGG pathway of their KEGG reaction, so a group may be only a fragment of its pathway. Arrows are two-way because the pipeline did not curate directions.

1. dihydrofolate:NAD+ oxidoreductase, EC 1.5.1.3
   H(+) + NADH(2-) + folate <=> dihydrofolate(2-) + NAD(+)  (intracellular)
   Genes: BLBBOR_445

2. 5,6,7,8-tetrahydrofolate:NAD+ oxidoreductase, EC 1.5.1.3
   H(+) + NADH(2-) + dihydrofolate(2-) <=> (6S)-5,6,7,8-tetrahydrofolate + NAD(+)  (intracellular)
   Genes: BLBBOR_445

3. 5,6,7,8-tetrahydrofolate:NAD+ oxidoreductase, EC 1.5.1.3
   2 H(+) + 2 NADH(2-) + folate <=> (6S)-5,6,7,8-tetrahydrofolate + 2 NAD(+)  (intracellular)
   Genes: BLBBOR_445

4. 5,6,7,8-tetrahydrofolate:NADP+ oxidoreductase, EC 1.5.1.3
   H(+) + dihydrofolate(2-) + NADPH <=> NADP(+) + (6S)-5,6,7,8-tetrahydrofolate  (intracellular)
   Genes: BLBBOR_445

5. dihydrofolate:NADP+ oxidoreductase, EC 1.5.1.3
   H(+) + NADPH + folate <=> dihydrofolate(2-) + NADP(+)  (intracellular)
   Genes: BLBBOR_445

6. 7,8-dihydropteroate:L-glutamate ligase (ADP-forming), EC 6.3.2.12, 6.3.2.17
   H(+) + dihydrofolate(2-) + ADP + phosphate <=> ATP + L-glutamate + 7,8-dihydropteroate  (intracellular)
   Genes: BLBBOR_186

7. 2-amino-4-hydroxy-6-hydroxymethyl-7,8-dihydropteridine-diphosphate:4-aminobenzoate 2-amino-4-hydroxydihydropteridine-6-methenyltransferase, EC 2.5.1.15
   2-Amino-4-hydroxy-6-hydroxymethyl-7,8-dihydropteridine diphosphate + 4-aminobenzoate <=> diphosphate(3-) + 7,8-dihydropteroate  (intracellular)
   Genes: BLBBOR_104

8. 2-amino-4-hydroxy-6-hydroxymethyl-7,8-dihydropteridine:4-aminobenzoate 2-amino-4-hydroxydihydropteridine-6-methenyltransferase, EC 2.5.1.15
   H2O + 7,8-dihydropteroate <=> 4-aminobenzoate + 2-amino-6-(hydroxymethyl)-7,8-dihydropteridin-4-ol  (intracellular)
   Genes: BLBBOR_104

9. ATP:2-amino-4-hydroxy-6-hydroxymethyl-7,8-dihydropteridine 6'-pyrophosphotransferase, EC 2.7.6.3
   H(+) + 2-Amino-4-hydroxy-6-hydroxymethyl-7,8-dihydropteridine diphosphate + AMP <=> ATP + 2-amino-6-(hydroxymethyl)-7,8-dihydropteridin-4-ol  (intracellular)
   Genes: BLBBOR_001

10. 2-amino-4-hydroxy-6-(D-erythro-1,2,3-trihydroxypropyl)-7,8-dihydropteridine glycolaldehyde-lyase, EC 4.1.2.25
   7,8-dihydroneopterin <=> glycolaldehyde + 2-amino-6-(hydroxymethyl)-7,8-dihydropteridin-4-ol  (intracellular)
   Genes: BLBBOR_291

11. Tetrahydrofolyl-[Glu](n):L-glutamate gamma-ligase (ADP-forming), EC 6.3.2.17
   Tetrahydrofolyl-[Glu](n) + ATP + L-glutamate <=> Tetrahydrofolyl-[Glu](n) + ADP + phosphate  (intracellular)
   Genes: BLBBOR_186

12. Tetrahydrofolate:L-glutamate gamma-ligase (ADP-forming), EC 6.3.2.17
   ATP + (6S)-5,6,7,8-tetrahydrofolate + L-glutamate <=> a tetrahydrofolate-glutamate + ADP + phosphate  (intracellular)
   Genes: BLBBOR_186

13. 5,6,7,8-tetrahydrofolate:NADP+ oxidoreductase, EC 1.5.1.3
   2 H(+) + 2 NADPH + folate <=> 2 NADP(+) + (6S)-5,6,7,8-tetrahydrofolate  (intracellular)
   Genes: BLBBOR_445

14. GTP 8,9-hydrolase, EC 3.5.4.16
   H(+) + H2O + GTP <=> Formamidopyrimidine nucleoside triphosphate  (intracellular)
   Genes: BLBBOR_566

15. formamidopyrimidine nucleoside triphosphate amidohydrolase, EC 3.5.4.16
   H2O + Formamidopyrimidine nucleoside triphosphate <=> 2 H(+) + formate + triaminopyrimidine triphosphate  (intracellular)
   Genes: BLBBOR_566

16. 2,5-Diaminopyrimidine nucleoside triphosphate mutase, EC 3.5.4.16
   H(+) + triaminopyrimidine triphosphate <=> 2,5-Diamino-6-(5'-triphosphoryl-3',4'-trihydroxy-2'-oxopentyl)- amino-4-oxopyrimidine  (intracellular)
   Genes: BLBBOR_566

17. 2-Amino-4-hydroxy-6-(erythro-1,2,3-trihydroxypropyl) dihydropteridine triphosphate hydrolase, EC 3.5.4.16
   H(+) + H2O + 7,8-dihydroneopterin 3'-triphosphate(4-) <=> 2,5-Diamino-6-(5'-triphosphoryl-3',4'-trihydroxy-2'-oxopentyl)- amino-4-oxopyrimidine  (intracellular)
   Genes: BLBBOR_566

18. 2-amino-4-hydroxy-6-(erythro-1,2,3-trihydroxypropyl) dihydropteridine triphosphate lyase, EC 4.2.3.12
   H(+) + triphosphate(4-) + 6-pyruvoyl-5,6,7,8-tetrahydropterin <=> H(+) + 7,8-dihydroneopterin 3'-triphosphate(4-)  (intracellular)
   Genes: BLBBOR_192

19. 7,8-dihydroneopterin 3'-triphosphate acetaldehyde-lyase (6-carboxy-5,6,7,8-tetrahydropterin and triphosphate-forming), EC 4.1.2.50
   H(+) + H2O + 7,8-dihydroneopterin 3'-triphosphate(4-) <=> 2 H(+) + 6-carboxy-5,6,7,8-tetrahydropterin + triphosphate(4-) + acetaldehyde  (intracellular)
   Genes: BLBBOR_192